A KEGG organism pathway
Organism: Limnohabitans sp. TEGF004 (Prokaryotes > Bacteria > Betaproteobacteria > Limnohabitans)
Genes are placed on KEGG's reference pathway by orthology. The organism may not use every step.
Only part of this genome's gene assignments is listed here.

## Reactions
* UDP-alpha-D-galactose <=> UDP-glucose. UDP-glucose <=> UDP-alpha-D-galactose (R00291, EC 5.1.3.2). Catalysed by UDP-glucose 4-epimerase: galE-1 (LTEGF4_02750).
* alpha-D-Glucose <=> alpha-D-Glucose 6-phosphate. ATP + alpha-D-Glucose <=> ADP + alpha-D-Glucose 6-phosphate (R01786, EC 2.7.1.2). Catalysed by glucokinase: LTEGF4_11650.
* D-Glucose 1-phosphate <=> UDP-glucose. UTP + D-Glucose 1-phosphate <=> Diphosphate + UDP-glucose (R00289, EC 2.7.7.9). Catalysed by UTP--glucose-1-phosphate uridylyltransferase: galU (LTEGF4_20430).
* D-Glucose 1-phosphate <=> alpha-D-Glucose 6-phosphate (R00959, EC 5.4.2.2). Catalysed by phosphomannomutase / phosphoglucomutase: pgm (LTEGF4_06420).

The pathway described above: Galactose metabolism - Limnohabitans sp. TEGF004
KEGG pathway limt00052
Class: Metabolism > Carbohydrate metabolism
